A KEGG organism pathway
Organism: Enterococcus faecalis OG1RF (Prokaryotes > Bacteria > Bacilli > Enterococcus)
The steps and any description are KEGG's general ones. This genome's genes are matched to them by orthology.

[Reactions]
* Nicotinate D-ribonucleotide <=> Deamino-NAD+. ATP + Nicotinate D-ribonucleotide <=> Diphosphate + Deamino-NAD+ (R03005, EC 2.7.7.18). Catalysed by nicotinate-nucleotide adenylyltransferase: nadD (OG1RF_12174).
* Deamino-NAD+ => NAD+. ATP + Deamino-NAD+ + Ammonia <=> AMP + Diphosphate + NAD+ (R00189, EC 6.3.1.5). Catalysed by NAD+ synthase: nadE2 (OG1RF_12000).
* Nicotinate D-ribonucleotide <=> Nicotinate. Nicotinate D-ribonucleotide + Diphosphate + ADP + Orthophosphate <=> Nicotinate + 5-Phospho-alpha-D-ribose 1-diphosphate + ATP + H2O + H+ (R01724, EC 6.3.4.21). Catalysed by nicotinate phosphoribosyltransferase: OG1RF_12001.
* Nicotinate D-ribonucleoside <=> Nicotinate. Nicotinate D-ribonucleoside + Orthophosphate <=> Nicotinate + alpha-D-Ribose 1-phosphate + H+ (R02295, EC 2.4.2.1). Catalysed by purine-nucleoside phosphorylase: deoD (OG1RF_10134); purine-nucleoside phosphorylase: OG1RF_10135.
* Nicotinamide D-ribonucleotide <=> NAD+. ATP + Nicotinamide D-ribonucleotide <=> Diphosphate + NAD+ (R00137, EC 2.7.7.18). Catalysed by nicotinate-nucleotide adenylyltransferase: nadD.
* NAD+ => NADP+. ATP + NAD+ <=> ADP + NADP+ (R00104, EC 2.7.1.23). Catalysed by NAD+ kinase: ppnK (OG1RF_12040).
* NAD+ => Nicotinamide. NAD+ + Histone N6-acetyl-L-lysine + H2O <=> Nicotinamide + Histone-L-lysine + O-Acetyl-ADP-ribose + H+ (R10633, EC 2.3.1.286). Catalysed by NAD-dependent protein deacetylase/lipoamidase: OG1RF_10194.
* NAD+ => Nicotinamide. NAD+ + Protein N6-acetyl-L-lysine + H2O <=> Nicotinamide + Protein lysine + O-Acetyl-ADP-ribose + H+ (R10634, EC 2.3.1.286). Catalysed by NAD-dependent protein deacetylase/lipoamidase: OG1RF_10194.
* Nicotinamide-beta-riboside <=> Nicotinamide. Nicotinamide-beta-riboside + Orthophosphate <=> Nicotinamide + alpha-D-Ribose 1-phosphate (R02294, EC 2.4.2.1). Catalysed by purine-nucleoside phosphorylase: deoD; purine-nucleoside phosphorylase: OG1RF_10135.

This pathway is Nicotinate and nicotinamide metabolism - Enterococcus faecalis OG1RF.
KEGG pathway efi00760
Class: Metabolism > Metabolism of cofactors and vitamins
